GCA_001729785.1 (dienerlab/2026_strain_course): 8-amino-7-oxononanoate biosynthesis I
Organism: an organism or community that the file does not name
76 reactions and 13 genes.

1. 6-Carboxyhexanoyl-CoA:L-alanine C-carboxyhexanoyltransferase (decarboxylating) (rxn02297_c0), EC 2.3.1.47
   H+ + L-Alanine + Pimeloyl-CoA -> CO2 + CoA + 8-Amino-7-oxononanoate  (cytosol)
   Genes: CP017183_1_1283 or CP017183_1_143

2. Dodecanoyl-[acyl-carrier protein]:malonyl-CoA C-acyltransferase(decarboxylating, oxoacyl- and enoyl-reducing) (rxn05324_c0), EC 1.3.1.9
   H+ + NADH + (2E)-Dodecenoyl-[acp] -> NAD + Dodecanoyl-ACP  (cytosol)
   Genes: CP017183_1_2371 or CP017183_1_2543

3. dodecanoyl-[acyl-carrier-protein]:malonyl-[acyl-carrier-protein] C-acyltransferase (decarboxylating) (rxn05345_c0), EC 2.3.1.179, 2.3.1.41
   H+ + Dodecanoyl-ACP + Malonyl-acyl-carrierprotein- -> CO2 + 3-oxotetradecanoyl-acp + ACP  (cytosol)
   Genes: CP017183_1_1584 or CP017183_1_1588 or CP017183_1_2543 or CP017183_1_3008 or CP017183_1_4069 or CP017183_1_836

4. (3R)-3-Hydroxytetradecanoyl-[acyl-carrier-protein]:NADP+ oxidoreductase (rxn05342_c0), EC 1.1.1.100
   NADP + HMA <-> H+ + NADPH + 3-oxotetradecanoyl-acp  (cytosol)
   Genes: CP017183_1_1586 or CP017183_1_2543 or CP017183_1_4068

5. (3R)-3-Hydroxybutanoyl-[acyl-carrier-protein] hydro-lyase (rxn05329_c0), EC 4.2.1.59
   (R)-3-Hydroxybutanoyl-[acyl-carrier protein] -> H2O + But-2-enoyl-[acyl-carrier protein]  (cytosol)
   Genes: CP017183_1_1478 or CP017183_1_792

6. Butyryl-[acyl-carrier protein]:malonyl-CoA C-acyltransferase(decarboxylating, oxoacyl- and enoyl-reducing) (rxn05322_c0), EC 1.3.1.9
   H+ + NADH + But-2-enoyl-[acyl-carrier protein] -> NAD + Butyryl-ACP  (cytosol)
   Genes: CP017183_1_2371 or CP017183_1_2543

7. butyryl-[acyl-carrier protein]:malonyl-[acyl-carrier-protein] C-acyltransferase (decarboxylating) (rxn05346_c0), EC 2.3.1.179, 2.3.1.41
   H+ + Butyryl-ACP + Malonyl-acyl-carrierprotein- -> CO2 + 3-Oxohexanoyl-[acp] + ACP  (cytosol)
   Genes: CP017183_1_1584 or CP017183_1_1588 or CP017183_1_2543 or CP017183_1_3008 or CP017183_1_4069 or CP017183_1_836

8. (3R)-3-Hydroxyhexanoyl-[acyl-carrier-protein]:NADP+ oxidoreductase (rxn05337_c0), EC 1.1.1.100
   NADP + D-3-Hydroxyhexanoyl-[acp] <-> H+ + NADPH + 3-Oxohexanoyl-[acp]  (cytosol)
   Genes: CP017183_1_1586 or CP017183_1_2543 or CP017183_1_4068

9. 3-hydroxyacyl-[acyl-carrier-protein] dehydratase (n-C4:0) (rxn07981_c0), EC 4.2.1.59
   (R)-3-Hydroxyacyl-[acyl-carrier protein] <-> H2O + But-2-enoyl-[acyl-carrier protein]  (cytosol)
   Genes: CP017183_1_1478 or CP017183_1_792

10. (3R)-3-Hydroxybutanoyl-[acyl-carrier-protein] hydro-lyase (rxn05330_c0), EC 4.2.1.59
   D-3-Hydroxyhexanoyl-[acp] <-> H2O + (2E)-Hexenoyl-[acp]  (cytosol)
   Genes: CP017183_1_1478 or CP017183_1_2543 or CP017183_1_792

11. Hexanoyl-[acyl-carrier protein]:malonyl-CoA C-acyltransferase(decarboxylating, oxoacyl- and enoyl-reducing) (rxn05326_c0), EC 1.3.1.9
   H+ + NADH + (2E)-Hexenoyl-[acp] -> NAD + Hexanoyl-ACP  (cytosol)
   Genes: CP017183_1_2371 or CP017183_1_2543

12. hexanoyl-[acyl-carrier protein]:malonyl-[acyl-carrier-protein] C-acyltransferase (decarboxylating) (rxn05350_c0), EC 2.3.1.179, 2.3.1.41
   H+ + Hexanoyl-ACP + Malonyl-acyl-carrierprotein- -> CO2 + 3-oxooctanoyl-acp + ACP  (cytosol)
   Genes: CP017183_1_1584 or CP017183_1_1588 or CP017183_1_2543 or CP017183_1_3008 or CP017183_1_4069 or CP017183_1_836

13. (3R)-3-Hydroxyoctanoyl-[acyl-carrier-protein]:NADP+ oxidoreductase (rxn05341_c0), EC 1.1.1.100
   NADP + (R)-3-Hydroxyoctanoyl-[acyl-carrier protein] <-> H+ + NADPH + 3-oxooctanoyl-acp  (cytosol)
   Genes: CP017183_1_1586 or CP017183_1_2543 or CP017183_1_4068

14. (3R)-3-Hydroxypalmitoyl-[acyl-carrier-protein] hydro-lyase (rxn05332_c0), EC 4.2.1.59
   R-3-hydroxypalmitoyl-acyl-carrierprotein- <-> H2O + (2E)-Hexadecenoyl-[acp]  (cytosol)
   Genes: CP017183_1_1478 or CP017183_1_2543 or CP017183_1_792

15. Hexadecanoyl-[acyl-carrier protein]:malonyl-CoA C-acyltransferase(decarboxylating, oxoacyl- and enoyl-reducing) (rxn05328_c0), EC 1.3.1.9
   H+ + NADH + (2E)-Hexadecenoyl-[acp] -> NAD + hexadecanoyl-acp  (cytosol)
   Genes: CP017183_1_2371 or CP017183_1_2543

16. trans hexadecenoyl-[acp] reductase (rxn08392_c0), EC 1.3.1.9
   H+ + NADH + (2E)-Hexadecenoyl-[acp] -> NAD + Palmitoyl-ACP  (cytosol)
   Genes: CP017183_1_2371

17. 3-oxoacyl-[acyl-carrier-protein] synthase (n-C18:0) (rxn08001_c0), EC 2.3.1.179, 2.3.1.41
   H+ + Malonyl-acyl-carrierprotein- + Palmitoyl-ACP -> CO2 + ACP + 3-Oxooctadecanoyl-[acyl-carrier protein]  (cytosol)
   Genes: CP017183_1_1588 or CP017183_1_3008 or CP017183_1_4069 or CP017183_1_836

18. 3-oxoacyl-[acyl-carrier-protein] reductase (n-C18:0) (rxn07992_c0), EC 1.1.1.100
   H+ + NADPH + 3-Oxooctadecanoyl-[acyl-carrier protein] <-> NADP + R-3-Hydroxyoctadecanoyl-acyl-carrierprotein-  (cytosol)
   Genes: CP017183_1_1586 or CP017183_1_4068

19. 3-hydroxyacyl-[acyl-carrier-protein] dehydratase (n-C18:0) (rxn07979_c0), EC 4.2.1.59
   R-3-Hydroxyoctadecanoyl-acyl-carrierprotein- -> H2O + trans-octadec-2-enoyl-[acyl-carrier protein]  (cytosol)
   Genes: CP017183_1_1478 or CP017183_1_792

20. (3R)-3-Hydroxybutanoyl-[acyl-carrier-protein] hydro-lyase (rxn05334_c0), EC 4.2.1.59
   (R)-3-Hydroxyoctanoyl-[acyl-carrier protein] -> H2O + (2E)-Octenoyl-[acp]  (cytosol)
   Genes: CP017183_1_1478 or CP017183_1_2543 or CP017183_1_792

21. Octanoyl-[acyl-carrier protein]:malonyl-CoA C-acyltransferase(decarboxylating, oxoacyl- and enoyl-reducing) (rxn05325_c0), EC 1.3.1.9
   H+ + NADH + (2E)-Octenoyl-[acp] -> NAD + Octanoyl-ACP  (cytosol)
   Genes: CP017183_1_2371 or CP017183_1_2543

22. Octanoyl-[acyl-carrier protein]:malonyl-[acyl-carrier-protein] C-acyltransferase (decarboxylating) (rxn05343_c0), EC 2.3.1.179, 2.3.1.41
   H+ + Octanoyl-ACP + Malonyl-acyl-carrierprotein- -> CO2 + 3-oxodecanoyl-acp + ACP  (cytosol)
   Genes: CP017183_1_1584 or CP017183_1_1588 or CP017183_1_2543 or CP017183_1_3008 or CP017183_1_4069 or CP017183_1_836

23. (3R)-3-Hydroxydecanoyl-[acyl-carrier-protein]:NADP+ oxidoreductase (rxn05338_c0), EC 1.1.1.100
   H+ + NADPH + 3-oxodecanoyl-acp -> NADP + (R)-3-Hydroxydecanoyl-[acyl-carrier protein]  (cytosol)
   Genes: CP017183_1_1586 or CP017183_1_2543 or CP017183_1_4068

24. (3R)-3-Hydroxybutanoyl-[acyl-carrier-protein] hydro-lyase (rxn05333_c0), EC 4.2.1.59
   (R)-3-Hydroxydecanoyl-[acyl-carrier protein] <-> H2O + (2E)-Decenoyl-[acp]  (cytosol)
   Genes: CP017183_1_1478 or CP017183_1_2543 or CP017183_1_792

25. Decanoyl-[acyl-carrier protein]:malonyl-CoA C-acyltransferase(decarboxylating, oxoacyl- and enoyl-reducing) (rxn05327_c0), EC 1.3.1.9
   H+ + NADH + (2E)-Decenoyl-[acp] -> NAD + Decanoyl-ACP  (cytosol)
   Genes: CP017183_1_2371 or CP017183_1_2543

26. Decanoyl-[acyl-carrier protein]:malonyl-[acyl-carrier-protein] C-acyltransferase (decarboxylating) (rxn05348_c0), EC 2.3.1.179, 2.3.1.41
   H+ + Decanoyl-ACP + Malonyl-acyl-carrierprotein- -> CO2 + 3-oxododecanoyl-acp + ACP  (cytosol)
   Genes: CP017183_1_1584 or CP017183_1_1588 or CP017183_1_2543 or CP017183_1_3008 or CP017183_1_4069 or CP017183_1_836

27. (3R)-3-Hydroxydodecanoyl-[acyl-carrier-protein]:NADP+ oxidoreductase (rxn05340_c0), EC 1.1.1.100
   NADP + D-3-Hydroxydodecanoyl-[acp] <-> H+ + NADPH + 3-oxododecanoyl-acp  (cytosol)
   Genes: CP017183_1_1586 or CP017183_1_2543 or CP017183_1_4068

28. (3R)-3-Hydroxypalmitoyl-[acyl-carrier-protein] hydro-lyase (rxn05335_c0), EC 4.2.1.59
   HMA <-> H2O + (2E)-Tetradecenoyl-[acp]  (cytosol)
   Genes: CP017183_1_1478 or CP017183_1_2543 or CP017183_1_792

29. Tetradecanoyl-[acyl-carrier protein]:malonyl-CoA C-acyltransferase(decarboxylating, oxoacyl- and enoyl-reducing) (rxn05323_c0), EC 1.3.1.9
   H+ + NADH + (2E)-Tetradecenoyl-[acp] -> NAD + Myristoyl-ACP  (cytosol)
   Genes: CP017183_1_2371 or CP017183_1_2543

30. Tetradecanoyl-[acyl-carrier protein]:malonyl-[acyl-carrier-protein] C-acyltransferase (decarboxylating) (rxn05344_c0), EC 2.3.1.179, 2.3.1.41
   H+ + Myristoyl-ACP + Malonyl-acyl-carrierprotein- -> CO2 + 3-oxohexadecanoyl-acp + ACP  (cytosol)
   Genes: CP017183_1_1584 or CP017183_1_1588 or CP017183_1_2543 or CP017183_1_3008 or CP017183_1_4069 or CP017183_1_836

31. (3R)-3-Hydroxypalmitoyl-[acyl-carrier-protein]:NADP+ oxidoreductase (rxn05336_c0), EC 1.1.1.100
   NADP + R-3-hydroxypalmitoyl-acyl-carrierprotein- <-> H+ + NADPH + 3-oxohexadecanoyl-acp  (cytosol)
   Genes: CP017183_1_1586 or CP017183_1_2543 or CP017183_1_4068

32. (3R)-3-Hydroxybutanoyl-[acyl-carrier protein]:NADP+ oxidoreductase (rxn05339_c0), EC 1.1.1.100
   NADP + (R)-3-Hydroxybutanoyl-[acyl-carrier protein] <-> H+ + NADPH + Acetoacetyl-ACP  (cytosol)
   Genes: CP017183_1_1586 or CP017183_1_2543 or CP017183_1_4068

33. Acyl-[acyl-carrier-protein]:malonyl-[acyl-carrier-protein] C-acyltransferase (decarboxylating) (rxn05347_c0), EC 2.3.1.179, 2.3.1.41
   H+ + Malonyl-acyl-carrierprotein- + Acetyl-ACP -> CO2 + Acetoacetyl-ACP + ACP  (cytosol)
   Genes: CP017183_1_1584 or CP017183_1_1588 or CP017183_1_2543 or CP017183_1_3008 or CP017183_1_4069 or CP017183_1_836

34. 4-methyl-3-oxo-hexanoyl-ACP:NADP+ oxidoreductase (rxn05360_c0), EC 1.1.1.100
   H+ + NADPH + 4-methyl-3-oxo-hexanoyl-ACP <-> NADP + 4-methyl-3-hydroxy-hexanoyl-ACP  (cytosol)
   Genes: CP017183_1_1586 or CP017183_1_4068

35. 6-methyl-3-oxo-octanoyl-ACP:NADP+ oxidoreductase (rxn05364_c0), EC 1.1.1.100
   H+ + NADPH + 6-methyl-3-oxo-octanoyl-ACP <-> NADP + 6-methyl-3-hydroxy-octanoyl-ACP  (cytosol)
   Genes: CP017183_1_1586 or CP017183_1_4068

36. 8-methyl-3-oxo-decanoyl-ACP:NADP+ oxidoreductase (rxn05368_c0), EC 1.1.1.100
   H+ + NADPH + 8-methyl-3-oxo-decanoyl-ACP <-> NADP + 8-methyl-3-hydroxy-decanoyl-ACP  (cytosol)
   Genes: CP017183_1_1586 or CP017183_1_4068

37. 10-methyl-3-oxo-dodecanoyl-ACP:NADP+ oxidoreductase (rxn05372_c0), EC 1.1.1.100
   H+ + NADPH + 10-methyl-3-oxo-dodecanoyl-ACP <-> NADP + 10-methyl-3-hydroxy-dodecanoyl-ACP  (cytosol)
   Genes: CP017183_1_1586 or CP017183_1_4068

38. 12-methyl-3-oxo-tetra-decanoyl-ACP:NADP+ oxidoreductase (rxn05376_c0), EC 1.1.1.100
   H+ + NADPH + 12-methyl-3-oxo-tetra-decanoyl-ACP <-> NADP + 12-methyl-3-hydroxy-tetra-decanoyl-ACP  (cytosol)
   Genes: CP017183_1_1586 or CP017183_1_4068

39. 14-methyl-3-oxo-hexa-decanoyl-ACP:NADP+ oxidoreductase (rxn05380_c0), EC 1.1.1.100
   H+ + NADPH + 14-methyl-3-oxo-hexa-decanoyl-ACP <-> NADP + 14-methyl-3-hydroxy-hexa-decanoyl-ACP  (cytosol)
   Genes: CP017183_1_1586 or CP017183_1_4068

40. 5-methyl-3-oxo-hexanoyl-ACP:NADP+ oxidoreductase (rxn05385_c0), EC 1.1.1.100
   H+ + NADPH + 5-methyl-3-oxo-hexanoyl-ACP <-> NADP + 5-methyl-3-hydroxy-hexanoyl-ACP  (cytosol)
   Genes: CP017183_1_1586 or CP017183_1_4068

41. 7-methyl-3-oxo-octanoyl-ACP:NADP+ oxidoreductase (rxn05389_c0), EC 1.1.1.100
   H+ + NADPH + 7-methyl-3-oxo-octanoyl-ACP <-> NADP + 7-methyl-3-hydroxy-octanoyl-ACP  (cytosol)
   Genes: CP017183_1_1586 or CP017183_1_4068

42. 9-methyl-3-oxo-decanoyl-ACP:NADP+ oxidoreductase (rxn05393_c0), EC 1.1.1.100
   H+ + NADPH + 9-methyl-3-oxo-decanoyl-ACP <-> NADP + 9-methyl-3-hydroxy-decanoyl-ACP  (cytosol)
   Genes: CP017183_1_1586 or CP017183_1_4068

43. 11-methyl-3-oxo-dodecanoyl-ACP:NADP+ oxidoreductase (rxn05397_c0), EC 1.1.1.100
   H+ + NADPH + 11-methyl-3-oxo-dodecanoyl-ACP <-> NADP + 11-methyl-3-hydroxy-dodecanoyl-ACP  (cytosol)
   Genes: CP017183_1_1586 or CP017183_1_4068

44. 13-methyl-3-oxo-tetra-decanoyl-ACP:NADP+ oxidoreductase (rxn05401_c0), EC 1.1.1.100
   H+ + NADPH + 13-methyl-3-oxo-tetra-decanoyl-ACP <-> NADP + 13-methyl-3-hydroxy-tetra-decanoyl-ACP  (cytosol)
   Genes: CP017183_1_1586 or CP017183_1_4068

45. 15-methyl-3-oxo-hexa-decanoyl-ACP:NADP+ oxidoreductase (rxn05405_c0), EC 1.1.1.100
   H+ + NADPH + 15-methyl-3-oxo-hexa-decanoyl-ACP <-> NADP + 15-methyl-3-hydroxy-hexa-decanoyl-ACP  (cytosol)
   Genes: CP017183_1_1586 or CP017183_1_4068

46. 4-methyl-3-oxo-pentanoyl-ACP:NADP+ oxidoreductase (rxn05410_c0), EC 1.1.1.100
   H+ + NADPH + 4-methyl-3-oxo-pentanoyl-ACP <-> NADP + 4-methyl-3-hydroxy-pentanoyl-ACP  (cytosol)
   Genes: CP017183_1_1586 or CP017183_1_4068

47. 6-methyl-3-oxo-heptanoyl-ACP:NADP+ oxidoreductase (rxn05414_c0), EC 1.1.1.100
   H+ + NADPH + 6-methyl-3-oxo-heptanoyl-ACP <-> NADP + 6-methyl-3-hydroxy-heptanoyl-ACP  (cytosol)
   Genes: CP017183_1_1586 or CP017183_1_4068

48. 8-methyl-3-oxo-nonanoyl-ACP:NADP+ oxidoreductase (rxn05418_c0), EC 1.1.1.100
   H+ + NADPH + 8-methyl-3-oxo-nonanoyl-ACP <-> NADP + 8-methyl-3-hydroxy-nonanoyl-ACP  (cytosol)
   Genes: CP017183_1_1586 or CP017183_1_4068

49. 10-methyl-3-oxo-undecanoyl-ACP:NADP+ oxidoreductase (rxn05422_c0), EC 1.1.1.100
   H+ + NADPH + 10-methyl-3-oxo-undecanoyl-ACP <-> NADP + 10-methyl-3-hydroxy-undecanoyl-ACP  (cytosol)
   Genes: CP017183_1_1586 or CP017183_1_4068

50. 12-methyl-3-oxo-tridecanoyl-ACP:NADP+ oxidoreductase (rxn05426_c0), EC 1.1.1.100
   H+ + NADPH + 12-methyl-3-oxo-tridecanoyl-ACP <-> NADP + 12-methyl-3-hydroxy-tridecanoyl-ACP  (cytosol)
   Genes: CP017183_1_1586 or CP017183_1_4068

51. 14-methyl-3-oxo-pentadecanoyl-ACP:NADP+ oxidoreductase (rxn05430_c0), EC 1.1.1.100
   H+ + NADPH + 14-methyl-3-oxo-pentadecanoyl-ACP <-> NADP + 14-methyl-3-hydroxy-pentadecanoyl-ACP  (cytosol)
   Genes: CP017183_1_1586 or CP017183_1_4068

52. 3-Hydroxyoctodecanoyl-ACP:NADP+ oxidoreductase (rxn05461_c0), EC 1.1.1.100
   H+ + NADPH + 3-Oxooctodecanoyl-ACP <-> NADP + 3-Hydroxyoctodecanoyl-ACP  (cytosol)
   Genes: CP017183_1_1586 or CP017183_1_4068

53. acyl-[acyl-carrier-protein]:NAD+ oxidoreductase (rxn05994_c0), EC 1.3.1.9
   H+ + NADH + trans-2,3-Dehydroacyl-[acyl-carrier protein] -> NAD + Acyl-[acyl-carrier protein]  (cytosol)
   Genes: CP017183_1_2371

54. (3R)-3-Hydroxypalmitoyl-[acyl-carrier protein] hydro-lyase (rxn06698_c0), EC 4.2.1.59
   R-3-hydroxypalmitoyl-acyl-carrierprotein- <-> H2O + 2-Hexadecenoyl-[acyl-carrier protein]  (cytosol)
   Genes: CP017183_1_1478 or CP017183_1_792

55. rxn07579 (rxn07579_c0), EC 1.3.1.9
   H+ + NADH + (2E)-Octadecenoyl-[acp] -> NAD + Stearoyl-[acyl-carrier protein]  (cytosol)
   Genes: CP017183_1_2371

56. 3-oxoacyl-[acyl-carrier-protein] synthase (n-C12:1) (rxn07997_c0), EC 2.3.1.179, 2.3.1.41
   H+ + Malonyl-acyl-carrierprotein- + cis-dec-3-enoyl-[acyl-carrier protein] -> CO2 + ACP + 3-oxo-cis-dodec-5-enoyl-[acyl-carrier protein]  (cytosol)
   Genes: CP017183_1_1588 or CP017183_1_3008 or CP017183_1_4069 or CP017183_1_836

57. 3-oxoacyl-[acyl-carrier-protein] reductase (n-C12:1) (rxn07987_c0), EC 1.1.1.100
   H+ + NADPH + 3-oxo-cis-dodec-5-enoyl-[acyl-carrier protein] <-> NADP + (R)-3-hydroxy-cis-dodec-5-enoyl-[acyl-carrier protein]  (cytosol)
   Genes: CP017183_1_1586 or CP017183_1_4068

58. 3-hydroxyacyl-[acyl-carrier-protein] dehydratase (n-C12:1) (rxn07976_c0), EC 4.2.1.59
   (R)-3-hydroxy-cis-dodec-5-enoyl-[acyl-carrier protein] -> H2O + trans-3-cis-5-dodecenoyl-[acyl-carrier protein]  (cytosol)
   Genes: CP017183_1_1478 or CP017183_1_792

59. enoyl-[acyl-carrier-protein] reductase (NADH) (n-C12:1) (rxn08386_c0), EC 1.3.1.9
   H+ + NADH + trans-3-cis-5-dodecenoyl-[acyl-carrier protein] <-> NAD + cis-dodec-5-enoyl-[acyl-carrier protein]  (cytosol)
   Genes: CP017183_1_2371

60. 3-oxoacyl-[acyl-carrier-protein] synthase (n-C14:1) (rxn07998_c0), EC 2.3.1.179, 2.3.1.41
   H+ + Malonyl-acyl-carrierprotein- + cis-dodec-5-enoyl-[acyl-carrier protein] -> CO2 + ACP + 3-oxo-cis-myristol-7-eoyl-[acyl-carrier protein]  (cytosol)
   Genes: CP017183_1_1588 or CP017183_1_3008 or CP017183_1_4069 or CP017183_1_836

61. 3-oxoacyl-[acyl-carrier-protein] reductase (n-C14:1) (rxn07989_c0), EC 1.1.1.100
   H+ + NADPH + 3-oxo-cis-myristol-7-eoyl-[acyl-carrier protein] <-> NADP + (R)-3-hydroxy-cis-myristol-7-eoyl-[acyl-carrier protein]  (cytosol)
   Genes: CP017183_1_1586 or CP017183_1_4068

62. 3-hydroxyacyl-[acyl-carrier-protein] dehydratase (n-C14:1) (rxn07977_c0), EC 4.2.1.59
   (R)-3-hydroxy-cis-myristol-7-eoyl-[acyl-carrier protein] -> H2O + trans-3-cis-7-myristoleoyl-[acyl-carrier protein]  (cytosol)
   Genes: CP017183_1_1478 or CP017183_1_792

63. enoyl-[acyl-carrier-protein] reductase (NADH) (n-C14:1) (rxn08390_c0), EC 1.3.1.9
   H+ + NADH + trans-3-cis-7-myristoleoyl-[acyl-carrier protein] <-> NAD + Tetradecenoyl-ACP  (cytosol)
   Genes: CP017183_1_2371

64. 3-oxoacyl-[acyl-carrier-protein] synthase (n-C16:1) (rxn08000_c0), EC 2.3.1.179, 2.3.1.41
   H+ + Malonyl-acyl-carrierprotein- + Tetradecenoyl-ACP -> CO2 + ACP + 3-oxo-cis-palm-9-eoyl-[acyl-carrier protein]  (cytosol)
   Genes: CP017183_1_1588 or CP017183_1_3008 or CP017183_1_4069 or CP017183_1_836

65. 3-oxoacyl-[acyl-carrier-protein] reductase (n-C16:1) (rxn07991_c0), EC 1.1.1.100
   H+ + NADPH + 3-oxo-cis-palm-9-eoyl-[acyl-carrier protein] <-> NADP + (R)-3-hydroxy-cis-palm-9-eoyl-[acyl-carrier protein]  (cytosol)
   Genes: CP017183_1_1586 or CP017183_1_4068

66. 3-hydroxyacyl-[acyl-carrier-protein] dehydratase (n-C16:1) (rxn07978_c0), EC 4.2.1.59
   (R)-3-hydroxy-cis-palm-9-eoyl-[acyl-carrier protein] -> H2O + trans-3-cis-9-palmitoleoyl-[acyl-carrier protein]  (cytosol)
   Genes: CP017183_1_1478 or CP017183_1_792

67. enoyl-[acyl-carrier-protein] reductase (NADH) (n-C16:1) (rxn08394_c0), EC 1.3.1.9
   H+ + NADH + trans-3-cis-9-palmitoleoyl-[acyl-carrier protein] <-> NAD + Hexadecenoyl-ACP  (cytosol)
   Genes: CP017183_1_2371

68. 3-oxoacyl-[acyl-carrier-protein] synthase (n-C18:1) (rxn08002_c0), EC 2.3.1.179, 2.3.1.41
   H+ + Malonyl-acyl-carrierprotein- + Hexadecenoyl-ACP -> CO2 + ACP + 3-oxo-cis-vacc-11-enoyl-[acyl-carrier protein]  (cytosol)
   Genes: CP017183_1_1588 or CP017183_1_3008 or CP017183_1_4069 or CP017183_1_836

69. 3-oxoacyl-[acyl-carrier-protein] reductase (n-C18:1) (rxn07993_c0), EC 1.1.1.100
   H+ + NADPH + 3-oxo-cis-vacc-11-enoyl-[acyl-carrier protein] <-> NADP + (R)-3-hydroxy-cis-vacc-11-enoyl-[acyl-carrier protein]  (cytosol)
   Genes: CP017183_1_1586 or CP017183_1_4068

70. 3-hydroxyacyl-[acyl-carrier-protein] dehydratase (n-C18:1) (rxn07980_c0), EC 4.2.1.59
   (R)-3-hydroxy-cis-vacc-11-enoyl-[acyl-carrier protein] -> H2O + trans-3-cis-11-vacceoyl-[acyl-carrier protein]  (cytosol)
   Genes: CP017183_1_1478 or CP017183_1_792

71. enoyl-[acyl-carrier-protein] reductase (NADH) (n-C18:1) (rxn08398_c0), EC 1.3.1.9
   H+ + NADH + trans-3-cis-11-vacceoyl-[acyl-carrier protein] <-> NAD + Octadecenoyl-ACP  (cytosol)
   Genes: CP017183_1_2371

72. b-ketoacyl synthetase (Iso-C14:0) (rxn13667_c0), EC 2.3.1.179, 2.3.1.41
   12 H+ + 8 NADPH + 4 Malonyl-acyl-carrierprotein- + Iso-C6:0 ACP -> 4 H2O + 4 CO2 + 8 NADP + 4 ACP + Iso-C14:0 ACP  (cytosol)
   Genes: CP017183_1_1588 or CP017183_1_3008 or CP017183_1_4069 or CP017183_1_836

73. b-ketoacyl synthetase (Iso-C15:0) (rxn13668_c0), EC 2.3.1.179, 2.3.1.41
   12 H+ + 8 NADPH + 4 Malonyl-acyl-carrierprotein- + Iso-C7:0 ACP -> 4 H2O + 4 CO2 + 8 NADP + 4 ACP + iso-C15:0 ACP  (cytosol)
   Genes: CP017183_1_1588 or CP017183_1_3008 or CP017183_1_4069 or CP017183_1_836

74. b-ketoacyl synthetase (C15:0) (rxn13669_c0), EC 2.3.1.179, 2.3.1.41
   15 H+ + 10 NADPH + 5 Malonyl-acyl-carrierprotein- + Fatty Acid (n-C5:0 ACP) -> 5 H2O + 5 CO2 + 10 NADP + 5 ACP + pentadecanoyl-ACP (n-C15:0ACP)  (cytosol)
   Genes: CP017183_1_1588 or CP017183_1_3008 or CP017183_1_4069 or CP017183_1_836

75. b-ketoacyl synthetase (Iso-C16:0) (rxn13671_c0), EC 2.3.1.179, 2.3.1.41
   15 H+ + 10 NADPH + 5 Malonyl-acyl-carrierprotein- + Iso-C6:0 ACP -> 5 H2O + 5 CO2 + 10 NADP + 5 ACP + Iso-C16:0 ACP  (cytosol)
   Genes: CP017183_1_1588 or CP017183_1_3008 or CP017183_1_4069 or CP017183_1_836

76. b-ketoacyl synthetase (C17:0) (rxn13673_c0), EC 2.3.1.179, 2.3.1.41
   18 H+ + 12 NADPH + 6 Malonyl-acyl-carrierprotein- + Fatty Acid (n-C5:0 ACP) -> 6 H2O + 6 CO2 + 12 NADP + 6 ACP + heptadecanoyl-ACP (n-C17:0ACP)  (cytosol)
   Genes: CP017183_1_1588 or CP017183_1_3008 or CP017183_1_4069 or CP017183_1_836